Butanoate metabolism - Neisseria meningitidis WUE 2594 (serogroup A)
KEGG pathway nmw00650
Organism: Neisseria meningitidis WUE 2594 (serogroup A) (Prokaryotes > Bacteria > Betaproteobacteria > Neisseria)
Projected from a reference pathway through KEGG orthologs, so not all of it need apply to this organism.
Class: Metabolism > Carbohydrate metabolism

Reactions:
* Succinate semialdehyde => Succinate. Succinate semialdehyde + NAD+ + H2O <=> Succinate + NADH + H+ (R00713, EC 1.2.1.16, 1.2.1.24). Catalysed by succinate-semialdehyde dehydrogenase / glutarate-semialdehyde dehydrogenase: gabD (NMAA_1191); succinate-semialdehyde dehydrogenase: NMAA_1080.
* Succinate semialdehyde => Succinate. Succinate semialdehyde + NADP+ + H2O <=> Succinate + NADPH + H+ (R00714, EC 1.2.1.16, 1.2.1.79). Catalysed by succinate-semialdehyde dehydrogenase / glutarate-semialdehyde dehydrogenase: gabD; succinate-semialdehyde dehydrogenase: NMAA_1080.
* Succinate <=> Fumarate. Quinone + Succinate <=> Hydroquinone + Fumarate (R02164, EC 1.3.5.1). Catalysed by succinate dehydrogenase flavoprotein subunit: sdhA (NMAA_0747); succinate dehydrogenase iron-sulfur subunit: sdhB (NMAA_0748); succinate dehydrogenase cytochrome b subunit: sdhC (NMAA_0745); succinate dehydrogenase membrane anchor subunit: sdhD (NMAA_0746).
* Pyruvate => (S)-2-Acetolactate. (S)-2-Acetolactate + CO2 <=> 2 Pyruvate (R00226, EC 2.2.1.6). Catalysed by acetolactate synthase I/II/III large subunit: ilvI (NMAA_1258); acetolactate synthase I/III small subunit: ilvH (NMAA_1257).
* (R)-Acetoin <=> (R,R)-Butane-2,3-diol. (R,R)-Butane-2,3-diol + NAD+ <=> (R)-Acetoin + NADH + H+ (R02946, EC 1.1.1.4). Catalysed by (R,R)-butanediol dehydrogenase / meso-butanediol dehydrogenase / diacetyl reductase: NMAA_0457.
* Diacetyl => (R)-Acetoin. (R)-Acetoin + NAD+ <=> Diacetyl + NADH + H+ (R02855, EC 1.1.1.303). Catalysed by (R,R)-butanediol dehydrogenase / meso-butanediol dehydrogenase / diacetyl reductase: NMAA_0457.
* meso-2,3-Butanediol <=> (S)-Acetoin. meso-2,3-Butanediol + NAD+ <=> (S)-Acetoin + NADH + H+ (R10504, EC 1.1.1.-). Catalysed by (R,R)-butanediol dehydrogenase / meso-butanediol dehydrogenase / diacetyl reductase: NMAA_0457.
